Lactobacillus acidophilus 30SC (Tjmoutinho/Lactobacillus): Fatty acid biosynthesis
Organism: Lactobacillus acidophilus 30SC
18 reactions and 4 genes.
The model file names no subsystems; reactions are grouped by the subsystem or pathway that their identifiers have in BiGG, VMH, KEGG or MetaCyc, so a group may be only a fragment of its pathway.

1. Dodecanoyl-[acyl-carrier protein]:malonyl-CoA C-acyltransferase(decarboxylating, oxoacyl- and enoyl-reducing), EC 1.3.1.9, 2.3.1.86
   NADH + 2 H+ + (2E)-Dodecenoyl-[acp] -> NAD + Dodecanoyl-ACP  (cytosol)
   Genes: 891391_._3_._peg_._1712

2. dodecanoyl-[acyl-carrier-protein]:malonyl-[acyl-carrier-protein] C-acyltransferase (decarboxylating), EC 2.3.1.179, 2.3.1.180, 2.3.1.41
   Dodecanoyl-ACP + Malonyl-acyl-carrierprotein- -> CO2 + 3-oxotetradecanoyl-acp + ACP  (cytosol)
   Genes: 891391_._3_._peg_._1718 and 891391_._3_._peg_._1722

3. [Acyl-carrier-protein] acetyltransferase
   CoA + H+ + hexadecanoyl-acp <-> Palmitoyl-CoA + ACP  (cytosol)
   Genes: 891391_._3_._peg_._1720

4. Malonyl-CoA:[acyl-carrier-protein] S-malonyltransferase, EC 2.3.1.39, 2.3.1.85, 2.3.1.86
   H+ + Malonyl-CoA + ACP <-> CoA + Malonyl-acyl-carrierprotein-  (cytosol)
   Genes: 891391_._3_._peg_._1720

5. butyryl-[acyl-carrier protein]:malonyl-[acyl-carrier-protein] C-acyltransferase (decarboxylating), EC 2.3.1.179, 2.3.1.180, 2.3.1.41
   Butyryl-ACP + Malonyl-acyl-carrierprotein- -> CO2 + 3-Oxohexanoyl-[acp] + ACP  (cytosol)
   Genes: 891391_._3_._peg_._1718 and 891391_._3_._peg_._1722

6. acetyl-CoA:[acyl-carrier-protein] S-acetyltransferase, EC 2.3.1.179, 2.3.1.180, 2.3.1.38
   Acetyl-CoA + ACP <-> CoA + Acetyl-ACP  (cytosol)
   Genes: 891391_._3_._peg_._1718 and 891391_._3_._peg_._1722

7. Acyl-[acyl-carrier-protein]:malonyl-[acyl-carrier-protein] C-acyltransferase (decarboxylating), EC 2.3.1.179, 2.3.1.180, 2.3.1.41
   Malonyl-acyl-carrierprotein- + Acetyl-ACP -> CO2 + Acetoacetyl-ACP + ACP  (cytosol)
   Genes: 891391_._3_._peg_._1718 and 891391_._3_._peg_._1722

8. hexanoyl-[acyl-carrier protein]:malonyl-[acyl-carrier-protein] C-acyltransferase (decarboxylating), EC 2.3.1.179, 2.3.1.180, 2.3.1.41
   H+ + Hexanoyl-ACP + Malonyl-acyl-carrierprotein- -> CO2 + 3-oxooctanoyl-acp + ACP  (cytosol)
   Genes: 891391_._3_._peg_._1718 and 891391_._3_._peg_._1722

9. Decanoyl-[acyl-carrier protein]:malonyl-[acyl-carrier-protein] C-acyltransferase (decarboxylating), EC 2.3.1.179, 2.3.1.180, 2.3.1.41
   Decanoyl-ACP + Malonyl-acyl-carrierprotein- -> CO2 + 3-oxododecanoyl-acp + ACP  (cytosol)
   Genes: 891391_._3_._peg_._1718 and 891391_._3_._peg_._1722

10. Tetradecanoyl-[acyl-carrier protein]:malonyl-[acyl-carrier-protein] C-acyltransferase (decarboxylating), EC 2.3.1.179, 2.3.1.180, 2.3.1.41
   Myristoyl-ACP + Malonyl-acyl-carrierprotein- -> CO2 + 3-oxohexadecanoyl-acp + ACP  (cytosol)
   Genes: 891391_._3_._peg_._1718 and 891391_._3_._peg_._1722

11. Octanoyl-[acyl-carrier protein]:malonyl-[acyl-carrier-protein] C-acyltransferase (decarboxylating), EC 2.3.1.179, 2.3.1.180, 2.3.1.41
   Octanoyl-ACP + Malonyl-acyl-carrierprotein- -> CO2 + 3-oxodecanoyl-acp + ACP  (cytosol)
   Genes: 891391_._3_._peg_._1718 and 891391_._3_._peg_._1722

12. Decanoyl-[acyl-carrier protein]:malonyl-CoA C-acyltransferase(decarboxylating, oxoacyl- and enoyl-reducing), EC 1.3.1.9, 2.3.1.86
   NADH + 2 H+ + (2E)-Decenoyl-[acp] -> NAD + Decanoyl-ACP  (cytosol)
   Genes: 891391_._3_._peg_._1712

13. Butyryl-[acyl-carrier protein]:malonyl-CoA C-acyltransferase(decarboxylating, oxoacyl- and enoyl-reducing), EC 1.3.1.9, 2.3.1.86
   NADH + 2 H+ + But-2-enoyl-[acyl-carrier protein] -> NAD + Butyryl-ACP  (cytosol)
   Genes: 891391_._3_._peg_._1712

14. rxn07579, EC 1.3.1.-, 1.3.1.9
   NADH + H+ + (2E)-Octadecenoyl-[acp] <-> NAD + Stearoyl-[acyl-carrier protein]  (cytosol)
   Genes: 891391_._3_._peg_._1712

15. Octanoyl-[acyl-carrier protein]:malonyl-CoA C-acyltransferase(decarboxylating, oxoacyl- and enoyl-reducing), EC 1.3.1.9, 2.3.1.86
   NADH + H+ + (2E)-Octenoyl-[acp] -> NAD + Octanoyl-ACP  (cytosol)
   Genes: 891391_._3_._peg_._1712

16. Hexadecanoyl-[acyl-carrier protein]:malonyl-CoA C-acyltransferase(decarboxylating, oxoacyl- and enoyl-reducing), EC 1.3.1.9, 2.3.1.86
   NADH + H+ + (2E)-Hexadecenoyl-[acp] -> NAD + hexadecanoyl-acp  (cytosol)
   Genes: 891391_._3_._peg_._1712

17. Tetradecanoyl-[acyl-carrier protein]:malonyl-CoA C-acyltransferase(decarboxylating, oxoacyl- and enoyl-reducing), EC 1.3.1.9, 2.3.1.86
   NADH + 2 H+ + (2E)-Tetradecenoyl-[acp] -> NAD + Myristoyl-ACP  (cytosol)
   Genes: 891391_._3_._peg_._1712

18. Hexanoyl-[acyl-carrier protein]:malonyl-CoA C-acyltransferase(decarboxylating, oxoacyl- and enoyl-reducing), EC 1.3.1.9, 2.3.1.86
   NADH + H+ + (2E)-Hexenoyl-[acp] -> NAD + Hexanoyl-ACP  (cytosol)
   Genes: 891391_._3_._peg_._1712